One subsystem of KBase model GCF_000023825.1, a genome-scale metabolic model of Pedobacter heparinus DSM 2366: 13 reactions and 12 genes.
The model file names no subsystems; reactions are grouped by the subsystem or pathway that their identifiers have in BiGG, VMH, KEGG or MetaCyc, so a group may be only a fragment of its pathway.

- ATP + NAD ⇌ NADP + ADP + H+ in the cytosol. ATP:NAD+ 2'-phosphotransferase (EC 2.7.1.23), encoded by PHEP_RS04925.
- O2 + L-Aspartate → H2O2 + H+ + Iminoaspartate in the cytosol. L-aspartate:oxygen oxidoreductase (EC 1.4.3.16), encoded by PHEP_RS00060.
- Glycerone-phosphate + Iminoaspartate → 2 H2O + Phosphate + Quinolinate in the cytosol. glycerone phosphate:iminosuccinate alkyltransferase (cyclizing) (EC 2.5.1.72), encoded by PHEP_RS00065.
- H+ + PRPP + Quinolinate → CO2 + PPi + Nicotinate ribonucleotide in the cytosol. Nicotinate-nucleotide:pyrophosphate phosphoribosyltransferase (carboxylating) (EC 2.4.2.19), encoded by PHEP_RS06000.
- H2O + Nicotinate ribonucleotide → Phosphate + Nicotinate D-ribonucleoside in the cytosol. Nicotinate D-ribonucleotide phosphohydrolase (EC 3.1.3.5), encoded by PHEP_RS10840 and PHEP_RS10835.
- Phosphate + Nicotinate D-ribonucleoside ⇌ H+ + Niacin + Ribose 1-phosphate in the cytosol. Nicotinate D-ribonucleoside:orthophosphate ribosyltransferase (EC 2.4.2.1), encoded by PHEP_RS10815 and PHEP_RS03235.
- PPi + Nicotinate ribonucleotide ⇌ PRPP + Niacin in the cytosol. Nicotinate D-ribonucleotide:diphosphate phosphoribosyltransferase (EC 2.4.2.11), encoded by PHEP_RS10395.
- Phosphate + N-Ribosylnicotinamide ⇌ H+ + Nicotinamide + Ribose 1-phosphate in the cytosol. N-Ribosylnicotinamide:orthophosphate ribosyltransferase (EC 2.4.2.1), encoded by PHEP_RS10815 and PHEP_RS03235.
- ATP + Nicotinate ribonucleotide ⇌ PPi + Deamido-NAD in the cytosol. ATP:nicotinamide-nucleotide adenylyltransferase (EC 2.7.7.1, 2.7.7.18), encoded by PHEP_RS20935.
- H2O + ATP + L-Glutamine + Deamido-NAD → NAD + PPi + AMP + L-Glutamate + 2 H+ in the cytosol. Deamido-NAD+:L-glutamine amido-ligase (AMP-forming) (EC 6.3.5.1), encoded by PHEP_RS02050.
- ATP + NH3 + Deamido-NAD → NAD + PPi + AMP + 2 H+ in the cytosol. deamido-NAD+:ammonia ligase (AMP-forming) (EC 6.3.1.5, 6.3.5.1), encoded by PHEP_RS02050.
- H2O + Nicotinamide ribonucleotide → Phosphate + N-Ribosylnicotinamide in the cytosol. Nicotinamide ribonucleotide phosphohydrolase (EC 3.1.3.5), encoded by PHEP_RS10840 and PHEP_RS10835.
- ATP + N-Ribosylnicotinamide ⇌ ADP + H+ + Nicotinamide ribonucleotide in the cytosol. ATP:N-ribosylnicotinamide 5'-phosphotransferase (EC 2.7.1.22), encoded by PHEP_RS00605.

Genes: PHEP_RS00065, PHEP_RS10840, PHEP_RS10835, PHEP_RS02050, PHEP_RS06000, PHEP_RS20935, PHEP_RS10815, PHEP_RS03235, PHEP_RS10395, PHEP_RS00605, PHEP_RS04925, PHEP_RS00060

Subsystem: Nicotinate and nicotinamide metabolism